Tryptophan metabolism in Corynebacterium diphtheriae
Subsystem of 1717.381 (emmamglass/ProbioticsAndWomensHealth), a genome-scale metabolic model of Corynebacterium diphtheriae. It holds 7 reactions and 6 genes.
The model file names no subsystems; reactions are grouped by the subsystem or pathway that their identifiers have in BiGG, VMH, KEGG or MetaCyc, so a group may be only a fragment of its pathway.
Gene identifiers with a prefix, such as cdi:DIP1002, appear to be sequence matches in KEGG and can belong to other species.

1. 2-Oxoadipate Dehydrogenase Complex (rxn33618_c), EC 1.2.4.2, 1.8.1.4, 2.3.1.61
   2-Oxoadipate + NAD + CoA <-> Glutaryl-CoA + NADH + CO2  (cytosol)
   Genes: cdi:DIP1002

2. Hydorogen-peroxide:hydrogen-peroxide oxidoreductase (rxn11962_c), EC 1.11.1.21, 1.11.1.6
   2 3-Hydroxyanthranilate + 4 O2 -> 2 O2- + Cinnavalininate + 2 H2O2 + 2 H+  (cytosol)
   Genes: cdh:CDB402_0204

3. 2-Aminomuconate Aminohydrolase (rxn02743_c), EC 3.5.99.5
   o-Aminomuconate + H2O -> 4-Oxalocrotonate + NH3  (cytosol)
   Genes: sufl:FIL70_14010

4. Arylformamidase (rxn34212_c), EC 3.5.1.9
   N-Formylkynurenine + H2O <-> L-Kynurenine + Formate + H+  (cytosol)
   Genes: htq:FRZ44_18740

5. Aryl-formylamine amidohydrolase (rxn03362_c), EC 3.5.1.9
   5-Hydroxy-N-formylkynurenine + H2O <-> 5-Hydroxykynurenine + Formate + H+  (cytosol)
   Genes: htq:FRZ44_18740

6. N-Formylanthranilate amidohydrolase (rxn00729_c), EC 3.5.1.9
   Formylanthranilate + H2O <-> Formate + H+ + Anthranilate  (cytosol)
   Genes: htq:FRZ44_18740

7. Indole Acetamide Hydrolase (rxn38702_c), EC 3.5.1.4
   Indole-3-acetamide + H2O -> Indoleacetate + NH3  (cytosol)
   Genes: lagg:B0E33_10030 or cmd:B841_12100

Genes: cdi:DIP1002, cdh:CDB402_0204, sufl:FIL70_14010, htq:FRZ44_18740, lagg:B0E33_10030, cmd:B841_12100